One subsystem of filtered-Reactions.tbl (DriesClose/Validation-PaRMMoSaHN), a genome-scale metabolic model of an organism or community that the file does not name: 6 reactions and 3 genes.

- NADP + D-glucose-6-phosphate <=> H+ + NADPH + 6-phospho-D-glucono-1-5-lactone in the cytosol. D-glucose-6-phosphate:NADP+ 1-oxidoreductase (EC 1.1.1.49), encoded by KDHFCO_13005.
- H2O + 6-phospho-D-glucono-1-5-lactone => H+ + 6-Phospho-D-gluconate in the cytosol. 6-Phospho-D-glucono-1,5-lactone lactonohydrolase (EC 3.1.1.31), encoded by KDHFCO_12635.
- NADP + 6-Phospho-D-gluconate => CO2 + NADPH + D-Ribulose5-phosphate in the cytosol. 6-Phospho-D-gluconate:NADP+ 2-oxidoreductase (decarboxylating) (EC 1.1.1.44), encoded by KDHFCO_03105.
- NAD + 6-Phospho-D-gluconate => CO2 + NADH + D-Ribulose5-phosphate in the cytosol. rxn11040 (EC 1.1.1.44), encoded by KDHFCO_03105.
- NADP + beta-D-Glucose 6-phosphate <=> H+ + NADPH + 6-phospho-D-glucono-1-5-lactone in the cytosol. beta-D-Glucose-6-phosphate:NADP+ 1-oxoreductase (EC 1.1.1.49), encoded by KDHFCO_13005.
- NADP + 6-O-phosphonato-alpha-D-glucopyranose <=> H+ + NADPH + 6-phospho-D-glucono-1-5-lactone in the cytosol. D-glucose-6-phosphate:NADP+ 1-oxidoreductase (EC 1.1.1.49), encoded by KDHFCO_13005.

Genes: KDHFCO_13005, KDHFCO_03105, KDHFCO_12635

Subsystem: pentose phosphate pathway (oxidative branch) I